# Cardiolipin Biosynthesis CL(i-14:0/i-19:0/i-19:0/a-21:0) (SMP0525914)

Organism: Mus musculus
Category: Metabolite Pathway / Metabolic

## Summary
Cardiolipin (CL) is an important component of the inner mitochondrial membrane where it constitutes about 20% of the total lipid composition. It is essential for the optimal function of numerous enzymes that are involved in mitochondrial energy metabolism (Wikipedia). Cardiolipin biosynthesis occurs mainly in the mitochondria, but there also exists an alternative synthesis route for CDP-diacylglycerol that takes place in the endoplasmic reticulum. This second route may supplement this pathway. All membrane-localized enzymes are coloured dark green in the image. First, dihydroxyacetone phosphate (or glycerone phosphate) from glycolysis is used by the cytosolic enzyme glycerol-3-phosphate dehydrogenase [NAD(+)] to synthesize sn-glycerol 3-phosphate. Second, the mitochondrial outer membrane enzyme glycerol-3-phosphate acyltransferase esterifies an acyl-group to the sn-1 position of sn-glycerol 3-phosphate to form 1-acyl-sn-glycerol 3-phosphate (lysophosphatidic acid or LPA). Third, the enzyme 1-acyl-sn-glycerol-3-phosphate acyltransferase converts LPA into phosphatidic acid (PA or 1,2-diacyl-sn-glycerol 3-phosphate) by esterifying an acyl-group to the sn-2 position of the glycerol backbone. PA is then transferred to the inner mitochondrial membrane to continue cardiolipin synthesis. Fourth, magnesium-dependent phosphatidate cytidylyltransferase catalyzes the conversion of PA into CDP-diacylglycerol. Fifth, CDP-diacylglycerol--glycerol-3-phosphate 3-phosphatidyltransferase synthesizes phosphatidylglycerophosphate (PGP). Sixth, phosphatidylglycerophosphatase and protein-tyrosine phosphatase dephosphorylates PGP to form phosphatidylglycerol (PG). Last, cardiolipin synthase catalyzes the synthesis of cardiolipin by transferring a phosphatidyl group from a second CDP-diacylglycerol to PG. It requires a divalent metal cation cofactor.

## Reactions among these elements
1. Dihydroxyacetone phosphate + NADH => Glycerol 3-phosphate + NAD; catalysed by Glycerol-3-phosphate dehydrogenase [NAD(+)], cytoplasmic (Gpd1)
2. Isotetradecanoyl-CoA + Glycerol 3-phosphate => Coenzyme A + LysoPA(i-14:0/0:0); catalysed by Glycerol-3-phosphate acyltransferase

## Proteins
Glycerol-3-phosphate dehydrogenase [NAD(+)], cytoplasmic (Gpd1, P13707); Glycerol-3-phosphate dehydrogenase [NAD(+)], cytoplasmic (Gpd1, Q5DTS5); 1-Acyl-sn-glycerol-3-phosphate acyltransferase epsilon (Agpat5, Q9D1E8); 1-acyl-sn-glycerol-3-phosphate acyltransferase epsilon (Agpat5, Q8CGN6); Phosphatidate cytidylyltransferase 2 (Cds2, Q99L43); Phosphatidate cytidylyltransferase 2 (Cds2, Q6NSU1); CDP-diacylglycerol--glycerol-3-phosphate 3-phosphatidyltransferase, mitochondrial (Pgs1, Q8BHF7); CDP-diacylglycerol--glycerol-3-phosphate 3-phosphatidyltransferase, mitochondrial (Pgs1, Q8R4R7); Phosphatidylglycerophosphatase and protein-tyrosine phosphatase 1 (Ptpmt1, Q66GT5); Phosphatidylglycerophosphatase and protein-tyrosine phosphatase 1 (Ptpmt1, Q9D622); Glycerol-3-phosphate acyltransferase; Cardiolipin synthase

## Genes in the diagram
Gpam, Crls1

## Metabolites
CDP-DG(i-14:0/i-19:0); CDP-DG(i-19:0/a-21:0); Coenzyme A; Cytidine monophosphate; Cytidine triphosphate; Dihydroxyacetone phosphate; Glycerol 3-phosphate; Hydrogen Ion; Isononadecanoyl-CoA; Isotetradecanoyl-CoA; LysoPA(i-14:0/0:0); NAD; NADH; PG(16:0/16:0); Phosphate; Pyrophosphate; Water

## References
PMID 3027100, PMID 3755721, PMID 3015943, PMID 1721057, PMID 16682971, PMID 16141072